Nitrogen metabolism in Paenibacillus lactis
Subsystem of 228574.0 (lanl/friendlyNets), a genome-scale metabolic model of Paenibacillus lactis. It holds 5 reactions and 4 genes.
The model file names no subsystems; reactions are grouped by the subsystem or pathway that their identifiers have in BiGG, VMH, KEGG or MetaCyc, so a group may be only a fragment of its pathway.

1. ammonium-hydroxide:NADP+ oxidoreductase (rxn00568_c0), EC 1.6.6.-, 1.7.1.15, 1.7.1.4
   3 NADH + 5 H+ + Nitrite -> 2 H2O + 3 NAD + NH3  (cytosol)
   Genes: (nirB [WP_210094172.1] or nirB [WP_210095754.1]) and (nirD [WP_007128964.1] or nirD [WP_007133073.1])

2. carbonate hydro-lyase (carbon-dioxide-forming) (rxn00102_c0), EC 4.2.1.1
   H+ + H2CO3 <-> H2O + CO2  (cytosol)
   Genes: SJW72_RS17250 [WP_007129940.1]

3. Nitrite reductase (NAD(P)H) (rxn00569_c0), EC 1.7.1.4
   3 NADPH + 5 H+ + Nitrite -> 2 H2O + 3 NADP + NH3  (cytosol)
   Genes: nirD [WP_007128964.1] or nirD [WP_007133073.1] or nirB [WP_210094172.1] or nirB [WP_210095754.1]

4. Cyanate C-N-lyase (rxn02529_c0), EC 4.2.1.104
   Cyanate + H+ + H2CO3 <-> Carbamate + CO2  (cytosol)
   Genes: cynS [WP_007128974.1]

5. carbamate hydro-lyase (rxn05064_c0), EC 3.5.1.110, 4.2.1.104
   2 H+ + Carbamate -> CO2 + NH3  (cytosol)

Genes: nirB, nirD, SJW72_RS17250, cynS